AGORA2 Staphylococcus hominis SK119: Terpenoid backbone biosynthesis
Organism: Staphylococcus hominis SK119
8 reactions and 7 genes.

reaction | equation | compartment | EC | gene rule | PMID
CDPMEK: 4-(cytidine 5-diphospho)-2-C-methyl-D-erythritol kinase | 4-(cytidine 5-diphospho)-2-C-methyl-D-erythritol + ATP => 2-phospho-4-(cytidine 5-diphospho)-2-C-methyl-D-erythritol + ADP + H+ | cytosol | 2.7.1.148 | STAHO0001_RS10350 | -
GGTT: geranylgeranyltranstransferase | 2-trans,6-trans,10-trans-geranylgeranyl diphosphate(3-) + Isopentenyl diphosphate => all-trans-Pentaprenyl diphosphate + Diphosphate | cytosol | 2.5.1.81 | STAHO0001_RS09435 or STAHO0001_RS09445 | -
PPTT: trans-pentaprenyltranstransferase | Isopentenyl diphosphate + all-trans-Pentaprenyl diphosphate => all-trans-Hexaprenyl diphosphate + Diphosphate | cytosol | 2.5.1.90 | STAHO0001_RS09435 or STAHO0001_RS09445 | -
HEXTT: trans-hexaprenyltranstransferase | all-trans-Hexaprenyl diphosphate + Isopentenyl diphosphate => all-trans-Heptaprenyl diphosphate + Diphosphate | cytosol | 2.5.1.30 | STAHO0001_RS09445 and STAHO0001_RS09435 | -
HETT: all-trans-Heptaprenyltransferase | all-trans-Heptaprenyl diphosphate + Isopentenyl diphosphate => all-trans-Octaprenyl diphosphate + Diphosphate | cytosol | 2.5.1.90 | - | -
LCNGDMAT: dimethylallyl-diphosphate:leachianone-G 2-dimethylallyltransferase | Dimethylallyl diphosphate + Leachianone G <=> Diphosphate + Sophoraflavanone G | cytosol | - | STAHO0001_RS04060 | -
NGNDMAT: dimethylallyl-diphosphate:naringenin 8-dimethylallyltransferase | Dimethylallyl diphosphate + Naringenin <=> Flavaprenin + Diphosphate | cytosol | - | WP_002448221.1 or STAHO0001_RS01270 | -
PCYSOR: S-prenyl-L-cysteine:oxygen oxidoreductase | H2O + O2 + Prenyl-L-cysteine => L-cysteine + Hydrogen peroxide + Prenal | cytosol | - | msrA [WP_002449733.1] or msrA [WP_002449832.1] | -